Path2Models BMID000000140486: Dioxin degradation
Organism: Legionella pneumophila (strain Lens)
1 reaction and 1 gene.
The model assigns no subsystems; reactions are grouped by the KEGG pathway of their KEGG reaction, so a group may be only a fragment of its pathway. Arrows are two-way because the pipeline did not curate directions.

1. 4-hydroxy-2-oxopentanoate pyruvate-lyase (acetaldehyde-forming), EC 4.1.3.39
   pyruvate + acetaldehyde ⇌ 4-hydroxy-2-oxopentanoate  (intracellular)
   Genes: lpl2608